Pathway: Exopolysaccharide biosynthesis - Helicobacter pylori SouthAfrica20
KEGG pathway hpys00543
Organism: Helicobacter pylori SouthAfrica20 (Prokaryotes > Bacteria > Campylobacterota > Helicobacter)
Projected from a reference pathway through KEGG orthologs, so not all of it need apply to this organism.
Class: Metabolism > Glycan biosynthesis and metabolism

Extracellular polysaccharides or exopolysaccharides (EPS) are diverse macromolecules synthesized by microorganisms and secreted into the surrounding environment. Major parts of biofilms for bacterial communities are formed by exopolysaccharides, such as colonic acid, alginate, Psl polysaccharide, poly-N-acetyl-glucosamine and vibrio polysaccharide. Other examples of EPSs include amylovoran and stewartan in plant-pathogenic bacteria, as well as industrially used xanthan.

Genes:
- cysE (HPSA20_1453): serine O-acetyltransferase [K00640; EC 2.3.1.30]
